model_synecho (BioSystemsUM/biomeneco): Fatty acid degradation
Organism: an organism or community that the file does not name
3 reactions and 2 genes.

1. Acetyl-CoA + Butanoyl-CoA <=> CoA + 3-Oxohexanoyl-CoA (R01177__cytop), EC 2.3.1.9, 2.3.1.16
   Butanoyl-CoA + Acetyl-CoA ⇌ 3-Oxohexanoyl-CoA + CoA  (cytoplasmic)
   Genes: WP_223211359.1
   KEGG R01177

2. 2 Acetyl-CoA <=> CoA + Acetoacetyl-CoA (R00238__cytop), EC 2.3.1.9, 2.3.1.16
   2 Acetyl-CoA ⇌ Acetoacetyl-CoA + CoA  (cytoplasmic)
   Genes: WP_223211359.1
   KEGG R00238

3. ATP + Long-chain fatty acid + Acyl-carrier protein => AMP + Diphosphate + Long-chain acyl-[acyl-carrier protein] (R01406__cytop), EC 6.2.1.20
   Long-chain fatty acid + ATP + Acyl-carrier protein → Diphosphate + Long-chain acyl-[acyl-carrier protein] + AMP  (cytoplasmic)
   Genes: WP_014407070.1
   KEGG R01406

Genes: WP_223211359.1, WP_014407070.1